Organism: Homo sapiens
Category: Metabolic

Description
A triglyceride (TG, triacylglycerol, TAG, or triacylglyceride) is an ester derived from glycerol and three fatty acids. Triglycerides are the main constituents of body fat in humans and other animals, as well as vegetable fat. They are also present in the blood to enable the bidirectional transference of adipose fat and blood glucose from the liver, and are a major component of human skin oils. (Wikipedia) De novo biosynthesis of triglycerides is also known as the phosphatidic acid pathway, and it is mainly associated with the liver and adipose tissue. All membrane-localized enzymes are coloured dark green in the image. First, dihydroxyacetone phosphate (or glycerone phosphate) from glycolysis is used by the cytosolic enzyme glycerol-3-phosphate dehydrogenase [NAD(+)] to synthesize sn-glycerol 3-phosphate. Second, the mitochondrial outer membrane enzyme glycerol-3-phosphate acyltransferase esterifies an acyl-group to the sn-1 position of sn-glycerol 3-phosphate to form 1-acyl-sn-glycerol 3-phosphate (lysophosphatidic acid or LPA). The next three steps are localized to the endoplasmic reticulum membrane. The enzyme 1-acyl-sn-glycerol-3-phosphate acyltransferase converts LPA into phosphatidic acid (1,2-diacyl-sn-glycerol 3-phosphate) by esterifying an acyl-group to the sn-2 position of the glycerol backbone. Next, magnesium-dependent phosphatidate phosphatase catalyzes the conversion of phosphatidic acid into diacylglycerol. Last, the enzyme diacylglycerol O-acyltransferase synthesizes triacylglycerol from diacylglycerol and a fatty acyl-CoA.

Proteins
Glycerol-3-phosphate acyltransferase 1, mitochondrial (GPAM, Q9HCL2); Glycerol-3-phosphate dehydrogenase [NAD(+)], cytoplasmic (GPD1, P21695); 1-acyl-sn-glycerol-3-phosphate acyltransferase alpha (AGPAT1, Q99943); Diacylglycerol O-acyltransferase 1 (DGAT1, O75907); Phosphatidate phosphatase LPIN1 (LPIN1, Q14693)

Metabolites
Coenzyme A; DG(i-21:0/13:0/0:0); Dihydroxyacetone phosphate; Glycerol 3-phosphate; Hydrogen Ion; Isoeicosanoyl-CoA; Isoheneicosanoyl-CoA; LPA(i-21:0/0:0); NAD; NADH; PA(i-21:0/13:0); Phosphate; TG(i-21:0/13:0/i-20:0); Tridecanoyl-CoA; Water

Steps
1. NADH + Dihydroxyacetone phosphate + Hydrogen Ion => NAD + Glycerol 3-phosphate; catalysed by Glycerol-3-phosphate dehydrogenase [NAD(+)], cytoplasmic (GPD1)
2. Isoheneicosanoyl-CoA + Glycerol 3-phosphate => Coenzyme A + LPA(i-21:0/0:0); catalysed by Glycerol-3-phosphate acyltransferase 1, mitochondrial (GPAM)
3. LPA(i-21:0/0:0) + Tridecanoyl-CoA => Coenzyme A + PA(i-21:0/13:0); catalysed by 1-acyl-sn-glycerol-3-phosphate acyltransferase alpha (AGPAT1)
4. Water + PA(i-21:0/13:0) => DG(i-21:0/13:0/0:0) + Phosphate; catalysed by Phosphatidate phosphatase LPIN1 (LPIN1)
5. DG(i-21:0/13:0/0:0) + Isoeicosanoyl-CoA => Coenzyme A + TG(i-21:0/13:0/i-20:0); catalysed by Diacylglycerol O-acyltransferase 1 (DGAT1)

Linked pathways
Glycolysis via Dihydroxyacetone phosphate

References
PMID 18238778, PMID 21873652, PMID 16214399, PMID 8944226, PMID 24549054, PMID 7772607, PMID 14702039, PMID 17974005

Pathway: De Novo Triacylglycerol Biosynthesis TG(i-21:0/13:0/i-20:0) (SMP0040792, PW041696)